One subsystem of Lactobacillus plantarum strain Nizo1838 (Tjmoutinho/Lactobacillus), a genome-scale metabolic model of Lactiplantibacillus plantarum: 11 reactions and 7 genes.
The model file names no subsystems; reactions are grouped by the subsystem or pathway that their identifiers have in BiGG, VMH, KEGG or MetaCyc, so a group may be only a fragment of its pathway.

1. 5-methyltetrahydrofolate:NADP+ oxidoreductase, EC 1.5.1.20
   NADP + 5-Methyltetrahydrofolate ⇌ NADPH + H+ + 5-10-Methylenetetrahydrofolate  (cytosol)
   Genes: 1590_._228_._peg_._2404

2. 5,10-methylenetetrahydrofolate:NADP+ oxidoreductase, EC 1.5.1.5
   NADP + 5-10-Methylenetetrahydrofolate ⇌ NADPH + 5-10-Methenyltetrahydrofolate  (cytosol)
   Genes: 1590_._228_._peg_._1420 and 1590_._228_._peg_._1420

3. 5,10-Methenyltetrahydrofolate 5-hydrolase(decyclizing), EC 3.5.4.9
   H2O + 5-10-Methenyltetrahydrofolate ⇌ H+ + 10-Formyltetrahydrofolate  (cytosol)
   Genes: 1590_._228_._peg_._3009 or (1590_._228_._peg_._1420 and 1590_._228_._peg_._1420)

4. Formate:tetrahydrofolate ligase (ADP-forming), EC 6.3.4.3
   ATP + Formate + Tetrahydrofolate ⇌ ADP + Phosphate + 10-Formyltetrahydrofolate  (cytosol)
   Genes: 1590_._228_._peg_._3009

5. rxn03005, EC 2.1.2.2
   2 H+ + Tetrahydrofolate + N-Formyl-GAR ⇌ H2O + 5-10-Methenyltetrahydrofolate + GAR  (cytosol)
   Genes: 1590_._228_._peg_._1054

6. S-Aminomethyldihydrolipoylprotein:(6S)-tetrahydrofolate aminomethyltransferase (ammonia-forming), EC 2.1.2.10
   H2O + 5-10-Methenyltetrahydrofolate ⇌ H+ + 5-Formyltetrahydrofolate  (cytosol)
   Genes: 1590_._228_._peg_._1054

7. 5-Formyltetrahydrofolate:L-glutamate N-formiminotransferase, EC 2.1.2.5
   L-Glutamate + 5-Formyltetrahydrofolate ⇌ H+ + Tetrahydrofolate + N-Formyl-L-glutamate  (cytosol)
   Genes: 1590_._228_._peg_._1404

8. 5,6,7,8-Tetrahydrofolate:NADP+ oxidoreductase, EC 1.5.1.3
   NADP + Tetrahydrofolate ⇌ NADPH + H+ + Dihydrofolate  (cytosol)
   Genes: 1590_._228_._peg_._390

9. Dihydrofolate:NADP+ oxidoreductase, EC 1.5.1.3
   NADP + Dihydrofolate ⇌ NADPH + H+ + Folate  (cytosol)
   Genes: 1590_._228_._peg_._390

10. 5-Formyltetrahydrofolate cyclo-ligase (ADP-forming), EC 6.3.3.2
   ATP + 5-Formyltetrahydrofolate → ADP + Phosphate + 5-10-Methenyltetrahydrofolate  (cytosol)
   Genes: 1590_._228_._peg_._593

11. 5-methyltetrahydrofolate:NAD+ oxidoreductase, EC 1.5.1.20
   NAD + 5-Methyltetrahydrofolate ⇌ NADH + H+ + 5-10-Methylenetetrahydrofolate  (cytosol)
   Genes: 1590_._228_._peg_._2404

Genes: 1590_._228_._peg_._2404, 1590_._228_._peg_._1420, 1590_._228_._peg_._1404, 1590_._228_._peg_._3009, 1590_._228_._peg_._593, 1590_._228_._peg_._1054, 1590_._228_._peg_._390

Subsystem: One carbon pool by folate